D-Glutamine and D-glutamate metabolism in Gardnerella vaginalis
Subsystem of 2702.505 (emmamglass/bacterialvaginosis_interactions), a genome-scale metabolic model of Gardnerella vaginalis. It holds 3 reactions and 4 genes.
The model file names no subsystems; reactions are grouped by the subsystem or pathway that their identifiers have in BiGG, VMH, KEGG or MetaCyc, so a group may be only a fragment of its pathway.
Identifiers like gvg:HMPREF0421_20490 are KEGG genes, often of other species, which seem to stand in for this genome's matching genes.

reaction | equation | compartment | EC | gene rule | PMID
rxn00193_c: Glutamate Racemase | L-Glutamate ⇌ D-Glutamate | cytosol | 5.1.1.3 | gvg:HMPREF0421_20490 | -
rxn02008_c: UDP-N-acetylmuramoyl-L-alanine:D-glutamate ligase(ADP-forming) | UDP-N-acetylmuramoyl-L-alanine + D-Glutamate + ATP → UDP-N-acetylmuramoyl-L-alanyl-D-glutamate + ADP + Phosphate + H+ | cytosol | 6.3.2.9 | jli:EXU32_08840 or gvg:HMPREF0421_20472 | -
rxn02286_c: UDP-N-acetylmuramate:L-alanine ligase (ADP-forming) | ATP + L-Alanine + UDP-MurNAc → ADP + Phosphate + H+ + UDP-N-acetylmuramoyl-L-alanine | cytosol | 6.3.2.8 | gvg:HMPREF0421_20475 | -

Genes: jli:EXU32_08840, gvg:HMPREF0421_20472, gvg:HMPREF0421_20490, gvg:HMPREF0421_20475